Cardiolipin Biosynthesis CL(18:3(9Z,12Z,15Z)/18:3(9Z,12Z,15Z)/20:1(13Z)/20:1(13Z)) (SMP0082122, PW083138)

Organism: Arabidopsis thaliana
Category: Metabolite Pathway / Metabolic

Steps:
1. NADH + Dihydroxyacetone phosphate + Hydrogen Ion => NAD + Glycerol 3-phosphate; enzyme: Glycerol-3-phosphate dehydrogenase [NAD(+)], chloroplastic (DHAPRD)
2. alpha-Linolenoyl-CoA + Glycerol 3-phosphate => Coenzyme A + LPA(18:3(9Z,12Z,15Z)/0:0); enzyme: glycerol-3-phosphate acyltransferase 1 (GPAT1)
3. alpha-Linolenoyl-CoA + LPA(18:3(9Z,12Z,15Z)/0:0) => Coenzyme A + PA(18:3(9Z,12Z,15Z)/18:3(9Z,12Z,15Z)); enzyme: 1-acyl-sn-glycerol-3-phosphate acyltransferase 3 (LPAT3)
4. Transport: PA(18:3(9Z,12Z,15Z)/18:3(9Z,12Z,15Z)) [Mitochondrial Outer Membrane] => PA(18:3(9Z,12Z,15Z)/18:3(9Z,12Z,15Z)) [Mitochondrial Inner Membrane]
5. Cytidine triphosphate + PA(18:3(9Z,12Z,15Z)/18:3(9Z,12Z,15Z)) => CDP-DG(18:3(9Z,12Z,15Z)/18:3(9Z,12Z,15Z)) + Pyrophosphate; enzyme: Phosphatidate cytidylyltransferase 1 (CDS1); EC 2.7.7.41
6. CDP-DG(18:3(9Z,12Z,15Z)/18:3(9Z,12Z,15Z)) + Glycerol 3-phosphate => Cytidine monophosphate + PGP(18:3(9Z,12Z,15Z)/18:3(9Z,12Z,15Z)); enzyme: CDP-diacylglycerol--glycerol-3-phosphate 3-phosphatidyltransferase 1, chloroplastic (PGP1); EC 2.7.8.5
7. Water + PGP(18:3(9Z,12Z,15Z)/18:3(9Z,12Z,15Z)) => PG(18:3(9Z,12Z,15Z)/18:3(9Z,12Z,15Z)) + Phosphate; enzyme: Putative dual specificity protein phosphatase DSP8 (AT2G35680)
8. PG(18:3(9Z,12Z,15Z)/18:3(9Z,12Z,15Z)) + CDP-DG(20:1(13Z)/20:1(13Z)) => Cytidine monophosphate + CL(18:3(9Z,12Z,15Z)/18:3(9Z,12Z,15Z)/20:1(13Z)/20:1(13Z)); enzyme: Cardiolipin synthase (CMP-forming), mitochondrial (CLS)

Linked pathways:
Glycolysis via Dihydroxyacetone phosphate

Proteins:
Cardiolipin synthase (CMP-forming), mitochondrial (CLS, Q93YW7); Phosphatidate cytidylyltransferase 1 (CDS1, O04928); 1-acyl-sn-glycerol-3-phosphate acyltransferase 3 (LPAT3, Q9SYC8); Putative dual specificity protein phosphatase DSP8 (AT2G35680, Q9ZQP1); glycerol-3-phosphate acyltransferase 1 (GPAT1, Q9SHJ5); CDP-diacylglycerol--glycerol-3-phosphate 3-phosphatidyltransferase 1, chloroplastic (PGP1, O80952); Glycerol-3-phosphate dehydrogenase [NAD(+)] 1, chloroplastic (DHAPRD, Q9SCX9)

Metabolites:
CDP-DG(18:3(9Z,12Z,15Z)/18:3(9Z,12Z,15Z)); CDP-DG(20:1(13Z)/20:1(13Z)); CL(18:3(9Z,12Z,15Z)/18:3(9Z,12Z,15Z)/20:1(13Z)/20:1(13Z)); Coenzyme A; Cytidine monophosphate; Cytidine triphosphate; Dihydroxyacetone phosphate; Glycerol 3-phosphate; Hydrogen Ion; LPA(18:3(9Z,12Z,15Z)/0:0); NAD; NADH; PA(18:3(9Z,12Z,15Z)/18:3(9Z,12Z,15Z)); PG(18:3(9Z,12Z,15Z)/18:3(9Z,12Z,15Z)); PGP(18:3(9Z,12Z,15Z)/18:3(9Z,12Z,15Z)); Phosphate; Pyrophosphate; Water; alpha-Linolenoyl-CoA

Description:
Cardiolipin (CL) is an important component of the inner mitochondrial membrane, and it is essential for the optimal function of numerous enzymes that are involved in mitochondrial energy metabolism (Wikipedia). Cardiolipin biosynthesis occurs mainly in the mitochondria. All membrane-localized enzymes are coloured dark green in the image. First, dihydroxyacetone phosphate (or glycerone phosphate) from glycolysis is used by the chloroplastic enzyme glycerol-3-phosphate dehydrogenase [NAD(+)] to synthesize sn-glycerol 3-phosphate. Second, the mitochondrial enzyme glycerol-3-phosphate acyltransferase esterifies an acyl-group to the sn-1 position of sn-glycerol 3-phosphate to form 1-acyl-sn-glycerol 3-phosphate (lysophosphatidic acid or LPA). Third, the enzyme 1-acyl-sn-glycerol-3-phosphate acyltransferase converts LPA into phosphatidic acid (PA or 1,2-diacyl-sn-glycerol 3-phosphate) by esterifying an acyl-group to the sn-2 position of the glycerol backbone. PA is then transferred to the inner mitochondrial membrane to continue cardiolipin synthesis. Fourth, magnesium-dependent phosphatidate cytidylyltransferase catalyzes the conversion of PA into CDP-diacylglycerol. Fifth, CDP-diacylglycerol--glycerol-3-phosphate 3-phosphatidyltransferase synthesizes phosphatidylglycerophosphate (PGP). Sixth, phosphatidylglycerophosphatase and protein-tyrosine phosphatase dephosphorylates PGP to form phosphatidylglycerol (PG). Last, cardiolipin synthase catalyzes the synthesis of cardiolipin by transferring a phosphatidyl group from a second CDP-diacylglycerol to PG. It requires a divalent metal cation cofactor.

References:
PMID 22409430, PMID 22303259, PMID 9628582, PMID 27862469, PMID 14593172, PMID 12897259, PMID 11130712, PMID 14993207, PMID 9085581, PMID 12068104, PMID 10617197